Folate Biosynthesis in Streptococcus pneumoniae R6
Subsystem of Streptococcus pneumoniae R6 SEED model (ModelSEED/ProjectNotebooks), a genome-scale metabolic model of Streptococcus pneumoniae R6. It holds 13 reactions and 10 genes.

1. chorismate:L-glutamine aminotransferase (rxn01257), EC 2.6.1.85
   L-Glutamine + Chorismate <-> L-Glutamate + ADC  (cytosol)
   Genes: peg.1634 or peg.582

2. Tetrahydrofolate:L-glutamate gamma-ligase (ADP-forming) (rxn00689), EC 6.3.2.17
   ATP + L-Glutamate + Tetrahydrofolate -> ADP + Phosphate + H+ + THF-L-glutamate  (cytosol)
   Genes: peg.178 or peg.267

3. 7,8-dihydropteroate:L-glutamate ligase (ADP-forming) (rxn01603), EC 6.3.2.12
   ATP + L-Glutamate + Dihydropteroate -> ADP + Phosphate + H+ + Dihydrofolate  (cytosol)
   Genes: peg.178 or peg.267

4. 5,6,7,8-Tetrahydrofolate:NADP+ oxidoreductase (rxn00686), EC 1.5.1.3
   NADP + Tetrahydrofolate <-> NADPH + H+ + Dihydrofolate  (cytosol)
   Genes: peg.1428

5. Dihydrofolate:NADP+ oxidoreductase (rxn01602), EC 1.5.1.3
   NADP + Dihydrofolate <-> NADPH + H+ + Folate  (cytosol)
   Genes: peg.1428

6. 4-amino-4-deoxychorismate pyruvate-lyase (rxn03841), EC 4.1.3.38
   ADC -> Pyruvate + H+ + ABEE  (cytosol)
   Genes: peg.582

7. 2-Amino-4-hydroxy-6-hydroxymethyl-7,8-dihydropteridine:4- (rxn02200), EC 2.5.1.15
   ABEE + 6-hydroxymethyl dihydropterin <-> H2O + Dihydropteroate  (cytosol)
   Genes: peg.266

8. 2-Amino-4-hydroxy-6-hydroxymethyl-7,8-dihydropteridine- (rxn02201), EC 2.5.1.15
   ABEE + 2-Amino-4-hydroxy-6-hydroxymethyl-7-8-dihydropteridinediphosphate -> PPi + Dihydropteroate  (cytosol)
   Genes: peg.266

9. 2-Amino-4-hydroxy-6-(D-erythro-1,2,3-trihydroxypropyl)-7,8- (rxn02504), EC 4.1.2.25
   Dihydroneopterin <-> Glycolaldehyde + 6-hydroxymethyl dihydropterin  (cytosol)
   Genes: peg.269

10. ATP:2-amino-4-hydroxy-6-hydroxymethyl-7,8-dihydropteridine (rxn02503), EC 2.7.6.3
   ATP + 6-hydroxymethyl dihydropterin <-> AMP + 2-Amino-4-hydroxy-6-hydroxymethyl-7-8-dihydropteridinediphosphate  (cytosol)
   Genes: peg.269

11. 5,10-Methylenetetrahydrofolate:glycine hydroxymethyltransferase (rxn00692), EC 2.1.2.1
   H2O + Glycine + 5-10-Methylenetetrahydrofolate <-> L-Serine + Tetrahydrofolate  (cytosol)
   Genes: peg.928

12. Formate:tetrahydrofolate ligase (ADP-forming) (rxn00690), EC 3.5.4.9
   ATP + Formate + Tetrahydrofolate <-> ADP + Phosphate + 10-Formyltetrahydrofolate  (cytosol)
   Genes: peg.1108

13. 5,10-methylenetetrahydrofolate:NADP+ oxidoreductase (rxn00907), EC 1.5.1.5
   NADP + 5-10-Methylenetetrahydrofolate <-> NADPH + 5-10-Methenyltetrahydrofolate  (cytosol)
   Genes: peg.2115

Genes: peg.1634, peg.582, peg.266, peg.269, peg.928, peg.2115, peg.178, peg.267, peg.1428, peg.1108